# Cardiolipin Biosynthesis CL(8:0/i-13:0/i-15:0/i-20:0) (SMP0433043)

Organism: Mus musculus
Category: Metabolite Pathway / Metabolic

## Summary
Cardiolipin (CL) is an important component of the inner mitochondrial membrane where it constitutes about 20% of the total lipid composition. It is essential for the optimal function of numerous enzymes that are involved in mitochondrial energy metabolism (Wikipedia). Cardiolipin biosynthesis occurs mainly in the mitochondria, but there also exists an alternative synthesis route for CDP-diacylglycerol that takes place in the endoplasmic reticulum. This second route may supplement this pathway. All membrane-localized enzymes are coloured dark green in the image. First, dihydroxyacetone phosphate (or glycerone phosphate) from glycolysis is used by the cytosolic enzyme glycerol-3-phosphate dehydrogenase [NAD(+)] to synthesize sn-glycerol 3-phosphate. Second, the mitochondrial outer membrane enzyme glycerol-3-phosphate acyltransferase esterifies an acyl-group to the sn-1 position of sn-glycerol 3-phosphate to form 1-acyl-sn-glycerol 3-phosphate (lysophosphatidic acid or LPA). Third, the enzyme 1-acyl-sn-glycerol-3-phosphate acyltransferase converts LPA into phosphatidic acid (PA or 1,2-diacyl-sn-glycerol 3-phosphate) by esterifying an acyl-group to the sn-2 position of the glycerol backbone. PA is then transferred to the inner mitochondrial membrane to continue cardiolipin synthesis. Fourth, magnesium-dependent phosphatidate cytidylyltransferase catalyzes the conversion of PA into CDP-diacylglycerol. Fifth, CDP-diacylglycerol--glycerol-3-phosphate 3-phosphatidyltransferase synthesizes phosphatidylglycerophosphate (PGP). Sixth, phosphatidylglycerophosphatase and protein-tyrosine phosphatase dephosphorylates PGP to form phosphatidylglycerol (PG). Last, cardiolipin synthase catalyzes the synthesis of cardiolipin by transferring a phosphatidyl group from a second CDP-diacylglycerol to PG. It requires a divalent metal cation cofactor.

## Reactions among these elements
1. Dihydroxyacetone phosphate + NADH => Glycerol 3-phosphate + NAD; catalyst: Glycerol-3-phosphate dehydrogenase [NAD(+)], cytoplasmic (Gpd1)
2. Octanoyl-CoA + Glycerol 3-phosphate => Coenzyme A + LysoPA(8:0/0:0); catalyst: Glycerol-3-phosphate acyltransferase (Gpam)
3. LysoPA(8:0/0:0) + Isotridecanoyl-CoA => Coenzyme A + PA(8:0/i-13:0); catalyst: 1-Acyl-sn-glycerol-3-phosphate acyltransferase epsilon

## Proteins
Glycerol-3-phosphate dehydrogenase [NAD(+)], cytoplasmic (Gpd1, P13707); Glycerol-3-phosphate dehydrogenase [NAD(+)], cytoplasmic (Gpd1, Q5DTS5); 1-Acyl-sn-glycerol-3-phosphate acyltransferase epsilon (Agpat5, Q9D1E8); 1-acyl-sn-glycerol-3-phosphate acyltransferase epsilon (Agpat5, Q8CGN6); Phosphatidate cytidylyltransferase 2 (Cds2, Q99L43); Phosphatidate cytidylyltransferase 2 (Cds2, Q6NSU1); CDP-diacylglycerol--glycerol-3-phosphate 3-phosphatidyltransferase, mitochondrial (Pgs1, Q8BHF7); CDP-diacylglycerol--glycerol-3-phosphate 3-phosphatidyltransferase, mitochondrial (Pgs1, Q8R4R7); Phosphatidylglycerophosphatase and protein-tyrosine phosphatase 1 (Ptpmt1, Q66GT5); Phosphatidylglycerophosphatase and protein-tyrosine phosphatase 1 (Ptpmt1, Q9D622); Glycerol-3-phosphate acyltransferase; Cardiolipin synthase

## Genes in the diagram
Gpam, Crls1

## Metabolites
CDP-DG(i-15:0/i-20:0); Coenzyme A; Cytidine monophosphate; Cytidine triphosphate; Dihydroxyacetone phosphate; Glycerol 3-phosphate; Hydrogen Ion; Isotridecanoyl-CoA; LysoPA(8:0/0:0); NAD; NADH; Octanoyl-CoA; PA(8:0/i-13:0); PG(16:0/16:0); Phosphate; Pyrophosphate; Water

## References
PMID 3027100, PMID 3755721, PMID 3015943, PMID 1721057, PMID 16682971, PMID 16141072